AGORA2 Streptococcus mutans 14D: Ubiquinone and other terpenoid-quinone biosynthesis
Organism: Streptococcus mutans 14D
16 reactions and 1 gene.

1. Chorismate pyruvate lyase, EC 4.1.3.40
   chorismate => 4-hydroxybenzoate + Pyruvate  (cytosol)

2. Hydroxybenzoate octaprenyltransferase, EC 2.5.1.39
   4-hydroxybenzoate + all-trans-Octaprenyl diphosphate => 3-Octaprenyl-4-hydroxybenzoate + Diphosphate  (cytosol)

3. Octaprenyl-hydroxybenzoate decarboxylase, EC 4.1.1.-
   3-Octaprenyl-4-hydroxybenzoate + H+ => 2-Octaprenylphenol + CO2  (cytosol)

4. 2-Octaprenylphenol hydroxylase (anaerobic)
   2-Octaprenylphenol + 2 ATP + 3 H2O + NAD+ => 2-Octaprenyl-6-hydroxyphenol + 2 ADP + 3 H+ + NADH + 2 phosphate  (cytosol)

5. 2-octaprenyl-6-hydroxyphenol methylase, EC 2.1.1.222, 2.1.1.64
   2-Octaprenyl-6-hydroxyphenol + S-Adenosyl-L-methionine => 2-Octaprenyl-6-methoxyphenol + S-Adenosyl-L-homocysteine + H+  (cytosol)

6. 2-octaprenyl-6-methoxyphenol hydroxylase (anaerobic), EC 1.14.13.-
   2-Octaprenyl-6-methoxyphenol + 2 ATP + 3 H2O + NAD+ => 2-Octaprenyl-6-methoxy-1,4-benzoquinol + 2 ADP + 3 H+ + NADH + 2 phosphate  (cytosol)

7. 2-Octaprenyl-6-methoxy-benzoquinol methylase, EC 2.1.1.201
   2-Octaprenyl-6-methoxy-1,4-benzoquinol + S-Adenosyl-L-methionine => 2-Octaprenyl-3-methyl-6-methoxy- 1,4-benzoquinol + S-Adenosyl-L-homocysteine + H+  (cytosol)

8. 2-Octaprenyl-3-methyl-6-methoxy-1,4-benzoquinol hydroxylase (anaerobic), EC 1.14.13.-
   2-Octaprenyl-3-methyl-6-methoxy- 1,4-benzoquinol + 2 ATP + 3 H2O + NAD+ => 2-Octaprenyl-3-methyl-5-hydroxy-6-methoxy-1,4-benzoquinol + 2 ADP + 3 H+ + NADH + 2 phosphate  (cytosol)

9. 3-Dimethylubiquinonol 3-methyltransferase, EC 2.1.1.64
   2-Octaprenyl-3-methyl-5-hydroxy-6-methoxy-1,4-benzoquinol + S-Adenosyl-L-methionine => S-Adenosyl-L-homocysteine + H+ + Ubiquinol-8  (cytosol)

10. S-adenosylmethione:2-demthylmenaquinone methyltransferase (menaquinone 8)
   2-Demethylmenaquinone 8 + S-Adenosyl-L-methionine <=> S-Adenosyl-L-homocysteine + H+ + Menaquinone 8  (cytosol)
   Genes: 857113.3.699.peg

11. 2 succinyl 6 hydroxy 2 4 cyclohexadiene 1 carboxylate synthase, EC 4.2.99.20, 2.2.1.9
   2-Oxoglutarate + H+ + Isochorismate <=> 2-Succinyl-6-hydroxy-2,4-cyclohexadiene-1-carboxylate + CO2 + Pyruvate  (cytosol)

12. O-succinylbenzoate-CoA synthase, EC 4.2.1.-
   2-Succinyl-6-hydroxy-2,4-cyclohexadiene-1-carboxylate => H2O + o-Succinylbenzoate  (cytosol)

13. o-succinylbenzoate-CoA ligase, EC 6.2.1.26
   ATP + CoA + o-Succinylbenzoate => AMP + Diphosphate + O-Succinylbenzoyl-CoA  (cytosol)

14. naphthoate synthase, EC 4.1.3.36
   O-Succinylbenzoyl-CoA => CoA + 1,4-Dihydroxy-2-naphthoate  (cytosol)

15. 1,4-dihydroxy-2-naphthoate octaprenyltransferase
   1,4-Dihydroxy-2-naphthoate + all-trans-Octaprenyl diphosphate => 2-Demethylmenaquinone 8 + CO2 + H+ + Diphosphate  (cytosol)

16. isochorismate synthase, EC 5.4.99.6
   chorismate <=> Isochorismate  (cytosol)